A KEGG organism pathway
Organism: Streptomyces sp. RPA4-2 (Prokaryotes > Bacteria > Actinomycetota > Streptomyces)
The steps and any description are KEGG's general ones. This genome's genes are matched to them by orthology.

Reaction sequence 1 (genes listed for only part of it)
1. Pyruvate => (R)-2-Methylmalate. Reaction R07399. No gene is listed for this step.
2. (R)-2-Methylmalate <=> 2-Methylmaleate. (R)-2-Methylmalate <=> 2-Methylmaleate + H2O (R03896, EC 4.2.1.35). Catalysed by 3-isopropylmalate/(R)-2-methylmalate dehydratase large subunit: leuC (HEP85_28345); 3-isopropylmalate/(R)-2-methylmalate dehydratase small subunit: leuD (HEP85_28350).
3. 2-Methylmaleate <=> D-erythro-3-Methylmalate. 2-Methylmaleate + H2O <=> D-erythro-3-Methylmalate (R03898, EC 4.2.1.35). Catalysed by 3-isopropylmalate/(R)-2-methylmalate dehydratase large subunit: leuC; 3-isopropylmalate/(R)-2-methylmalate dehydratase small subunit: leuD.
4. D-erythro-3-Methylmalate <=> 2-Oxobutanoate. 2-Oxobutanoate + CO2 + NADH + H+ <=> D-erythro-3-Methylmalate + NAD+ (R00994, EC 1.1.1.85). Catalysed by 3-isopropylmalate dehydrogenase: HEP85_28150.

Further reactions
  Pyruvate => Parapyruvate. Parapyruvate <=> 2 Pyruvate (R00008, EC 4.1.3.17). Catalysed by 4-hydroxy-4-methyl-2-oxoglutarate aldolase: HEP85_41930.
  Pyruvate => (S)-2-Acetolactate. (S)-2-Acetolactate + CO2 <=> 2 Pyruvate (R00226, EC 2.2.1.6). Catalysed by acetolactate synthase I/II/III large subunit: alsS (HEP85_02900), HEP85_15375, HEP85_28090; acetolactate synthase I/III small subunit: ilvN (HEP85_28095).
  Itaconate <=> Itaconyl-CoA. ATP + Itaconate + CoA <=> ADP + Orthophosphate + Itaconyl-CoA (R02404, EC 6.2.1.5). Catalysed by succinyl-CoA synthetase alpha subunit: sucD (HEP85_24510), sucD (HEP85_32330); succinyl-CoA synthetase beta subunit: sucC (HEP85_24505), sucC (HEP85_32325).
  Itaconyl-CoA <=> Itaconate. Succinyl-CoA + Itaconate <=> Succinate + Itaconyl-CoA (R02407, EC 2.8.3.-). Catalysed by itaconate CoA-transferase: HEP85_32545.
  (S)-2-Methylmalate <=> (3S)-Citramalyl-CoA. Succinyl-CoA + (S)-2-Methylmalate <=> Succinate + (3S)-Citramalyl-CoA (R03154, EC 2.8.3.22). Catalysed by itaconate CoA-transferase: HEP85_32545.

The pathway described above: C5-Branched dibasic acid metabolism - Streptomyces sp. RPA4-2
KEGG pathway srpz00660
Class: Metabolism > Carbohydrate metabolism
